Path2Models BMID000000140396: Ascorbate and aldarate metabolism
Organism: Desulfovibrio desulfuricans ND132
1 reaction and 1 gene.
The model assigns no subsystems; reactions are grouped by the KEGG pathway of their KEGG reaction, so a group may be only a fragment of its pathway. Arrows are two-way because the pipeline did not curate directions.

- H2O + UDP-D-glucose(2-) + 2 NAD(+) ⇌ 3 H(+) + 2 NADH(2-) + UDP-alpha-D-glucuronate(3-) in the intracellular. UDP-glucose:NAD+ 6-oxidoreductase (EC 1.1.1.22), encoded by DND132_0359.